Purine synthesis in Paenibacillus alvei DSM 29
Subsystem of AGORA 1.03 Paenibacillus alvei DSM 29, a genome-scale metabolic model of Paenibacillus alvei DSM 29. It holds 11 reactions and 12 genes.

1. adenylsuccinate lyase, EC 4.3.2.2
   N6-(1,2-Dicarboxyethyl)-AMP ⇌ AMP + Fumarate  (cytosol)
   Genes: 1206781.3.peg.397

2. adenylosuccinate lyase, EC 4.3.2.2
   (S)-2-[5-Amino-1-(5-phospho-D-ribosyl)imidazole-4-carboxamido]succinate ⇌ 5-Amino-1-(5-Phospho-D-ribosyl)imidazole-4-carboxamide + Fumarate  (cytosol)
   Genes: 1206781.3.peg.397

3. Phosphoribosylaminoimidazolecarboxamide Formyltransferase, EC 2.1.2.3
   10-Formyltetrahydrofolate + 5-Amino-1-(5-Phospho-D-ribosyl)imidazole-4-carboxamide ⇌ 5-Formamido-1-(5-phospho-D-ribosyl)imidazole-4-carboxamide + 5,6,7,8-Tetrahydrofolate  (cytosol)
   Genes: 1206781.3.peg.389

4. IMP Cyclohydrolase, EC 2.1.2.3, 3.5.4.10
   H2O + IMP ⇌ 5-Formamido-1-(5-phospho-D-ribosyl)imidazole-4-carboxamide  (cytosol)
   Genes: 1206781.3.peg.389

5. Glutamine Phosphoribosyldiphosphate Amidotransferase, EC 2.4.2.14
   L-glutamine + H2O + 5-Phospho-alpha-D-ribose 1-diphosphate → L-glutamate(1-) + Diphosphate + 5-Phospho-beta-D-ribosylamine  (cytosol)
   Genes: 1206781.3.peg.392

6. phosphoribosylglycinamide synthetase
   ATP + Glycine + 5-Phospho-beta-D-ribosylamine → ADP + N1-(5-Phospho-D-ribosyl)glycinamide + H+ + phosphate  (cytosol)
   Genes: 1206781.3.peg.388

7. phosphoribosylglycinamide formyltransferase, irreversible
   10-Formyltetrahydrofolate + N1-(5-Phospho-D-ribosyl)glycinamide → N2-Formyl-N1-(5-phospho-D-ribosyl)glycinamide + H+ + 5,6,7,8-Tetrahydrofolate  (cytosol)
   Genes: 1206781.3.peg.390

8. Phosphoribosylformylglycinamidine Synthase, EC 6.3.5.3
   ATP + N2-Formyl-N1-(5-phospho-D-ribosyl)glycinamide + L-glutamine + H2O → ADP + 2-(Formamido)-N1-(5-phospho-D-ribosyl)acetamidine + L-glutamate(1-) + H+ + phosphate  (cytosol)
   Genes: 1206781.3.peg.393 or 1206781.3.peg.394 or 1206781.3.peg.395

9. phosphoribosylaminoimidazole synthase, EC 6.3.3.1
   ATP + 2-(Formamido)-N1-(5-phospho-D-ribosyl)acetamidine → ADP + 5-amino-1-(5-phospho-D-ribosyl)imidazole + 2 H+ + phosphate  (cytosol)
   Genes: 1206781.3.peg.391

10. Phosphoribosylaminoimidazole carboxylase
   5-amino-1-(5-phospho-D-ribosyl)imidazole + ATP + Bicarbonate → 5-amino-1-(5-phospho-D-ribosyl)imidazole-4-carboxylate + ADP + H+ + phosphate  (cytosol)
   Genes: 1206781.3.peg.398 or 1206781.3.peg.399

11. phosphoribosylaminoimidazolesuccinocarboxamide synthase, EC 6.3.2.6
   5-amino-1-(5-phospho-D-ribosyl)imidazole-4-carboxylate + L-aspartate(1-) + ATP → (S)-2-[5-Amino-1-(5-phospho-D-ribosyl)imidazole-4-carboxamido]succinate + ADP + H+ + phosphate  (cytosol)
   Genes: 1206781.3.peg.396

Genes: 1206781.3.peg.397, 1206781.3.peg.389, 1206781.3.peg.398, 1206781.3.peg.399, 1206781.3.peg.390, 1206781.3.peg.392, 1206781.3.peg.388, 1206781.3.peg.391, 1206781.3.peg.396, 1206781.3.peg.393, 1206781.3.peg.394, 1206781.3.peg.395